A KEGG organism pathway
Organism: Psychrobacillus sp. INOP01 (Prokaryotes > Bacteria > Bacilli > Psychrobacillus)
Projected from a reference pathway through KEGG orthologs, so not all of it need apply to this organism.

[Reactions]
  1D-myo-Inositol 3-phosphate => myo-Inositol. 1D-myo-Inositol 3-phosphate + H2O <=> myo-Inositol + Orthophosphate (R01187, EC 3.1.3.25). Catalysed by myo-inositol-1(or 4)-monophosphatase: KD050_16915.
  Inositol 1-phosphate => myo-Inositol. Inositol 1-phosphate + H2O <=> myo-Inositol + Orthophosphate (R01185, EC 3.1.3.25). Catalysed by myo-inositol-1(or 4)-monophosphatase: KD050_16915.
  Glycerone phosphate => D-Glyceraldehyde 3-phosphate. D-Glyceraldehyde 3-phosphate <=> Glycerone phosphate (R01015, EC 5.3.1.1). Catalysed by triosephosphate isomerase (TIM): tpiA (KD050_05075).
  myo-Inositol 4-phosphate => myo-Inositol. myo-Inositol 4-phosphate + H2O <=> myo-Inositol + Orthophosphate (R01186, EC 3.1.3.25). Catalysed by myo-inositol-1(or 4)-monophosphatase: KD050_16915.

The pathway described above: Inositol phosphate metabolism - Psychrobacillus sp. INOP01
KEGG pathway psyb00562
Class: Metabolism > Carbohydrate metabolism
